Organism: Homo sapiens

Pathways:
Cardiolipin Biosynthesis CL(i-13:0/i-17:0/i-17:0/a-17:0) (SMP58707); Cardiolipin Biosynthesis CL(i-13:0/i-17:0/i-17:0/a-21:0) (SMP58708); Cardiolipin Biosynthesis CL(i-13:0/i-17:0/i-17:0/a-25:0) (SMP58709); Cardiolipin Biosynthesis CL(i-13:0/i-17:0/i-17:0/i-12:0) (SMP58710); Cardiolipin Biosynthesis CL(i-13:0/i-17:0/i-17:0/i-13:0) (SMP58711); Cardiolipin Biosynthesis CL(i-13:0/i-17:0/i-17:0/i-14:0) (SMP58712); Cardiolipin Biosynthesis CL(i-13:0/i-17:0/i-17:0/i-15:0) (SMP58713); Cardiolipin Biosynthesis CL(i-13:0/i-17:0/i-17:0/i-16:0) (SMP58714); Cardiolipin Biosynthesis CL(i-13:0/i-17:0/i-17:0/i-17:0) (SMP58715); Cardiolipin Biosynthesis CL(i-13:0/i-17:0/i-17:0/i-18:0) (SMP58716); Cardiolipin Biosynthesis CL(i-13:0/i-17:0/i-17:0/i-19:0) (SMP58717); Cardiolipin Biosynthesis CL(i-13:0/i-17:0/i-17:0/i-20:0) (SMP58718); Cardiolipin Biosynthesis CL(i-13:0/i-17:0/i-17:0/i-21:0) (SMP58719); Cardiolipin Biosynthesis CL(i-13:0/i-17:0/i-17:0/i-22:0) (SMP58720); Cardiolipin Biosynthesis CL(i-13:0/i-17:0/i-17:0/i-24:0) (SMP58721); Cardiolipin Biosynthesis CL(i-13:0/i-17:0/i-18:0/18:2(9Z,11Z)) (SMP58722); Cardiolipin Biosynthesis CL(i-13:0/i-17:0/i-18:0/a-13:0) (SMP58723); Cardiolipin Biosynthesis CL(i-13:0/i-17:0/i-18:0/a-15:0) (SMP58724); Cardiolipin Biosynthesis CL(i-13:0/i-17:0/i-18:0/a-17:0) (SMP58725); Cardiolipin Biosynthesis CL(i-13:0/i-17:0/i-18:0/a-21:0) (SMP58726); Cardiolipin Biosynthesis CL(i-13:0/i-17:0/i-18:0/a-25:0) (SMP58727); Cardiolipin Biosynthesis CL(i-13:0/i-17:0/i-18:0/i-12:0) (SMP58728); Cardiolipin Biosynthesis CL(i-13:0/i-17:0/i-18:0/i-13:0) (SMP58729); Cardiolipin Biosynthesis CL(i-13:0/i-17:0/i-18:0/i-14:0) (SMP58730); Cardiolipin Biosynthesis CL(i-13:0/i-17:0/i-18:0/i-15:0) (SMP58731); Cardiolipin Biosynthesis CL(i-13:0/i-17:0/i-18:0/i-16:0) (SMP58733); Cardiolipin Biosynthesis CL(i-13:0/i-17:0/i-18:0/i-17:0) (SMP58734); Cardiolipin Biosynthesis CL(i-13:0/i-17:0/i-18:0/i-18:0) (SMP58735); Cardiolipin Biosynthesis CL(i-13:0/i-17:0/i-18:0/i-19:0) (SMP58736); Cardiolipin Biosynthesis CL(i-13:0/i-17:0/i-18:0/i-20:0) (SMP58737); Cardiolipin Biosynthesis CL(i-13:0/i-17:0/i-18:0/i-21:0) (SMP58738); Cardiolipin Biosynthesis CL(i-13:0/i-17:0/i-18:0/i-22:0) (SMP58739); Cardiolipin Biosynthesis CL(i-13:0/i-17:0/i-18:0/i-24:0) (SMP58740); Cardiolipin Biosynthesis CL(i-13:0/i-17:0/i-19:0/18:2(9Z,11Z)) (SMP58742); Cardiolipin Biosynthesis CL(i-13:0/i-17:0/i-19:0/a-13:0) (SMP58743); Cardiolipin Biosynthesis CL(i-13:0/i-17:0/i-19:0/a-15:0) (SMP58744); Cardiolipin Biosynthesis CL(i-13:0/i-17:0/i-19:0/a-17:0) (SMP58745); Cardiolipin Biosynthesis CL(i-13:0/i-17:0/i-19:0/a-21:0) (SMP58746); Cardiolipin Biosynthesis CL(i-13:0/i-17:0/i-19:0/a-25:0) (SMP58747); Cardiolipin Biosynthesis CL(i-13:0/i-17:0/i-19:0/i-12:0) (SMP58748); Cardiolipin Biosynthesis CL(i-13:0/i-17:0/i-19:0/i-13:0) (SMP58749); Cardiolipin Biosynthesis CL(i-13:0/i-17:0/i-19:0/i-14:0) (SMP58750); Cardiolipin Biosynthesis CL(i-13:0/i-17:0/i-19:0/i-15:0) (SMP58751); Cardiolipin Biosynthesis CL(i-13:0/i-17:0/i-19:0/i-16:0) (SMP58752); Cardiolipin Biosynthesis CL(i-13:0/i-17:0/i-19:0/i-17:0) (SMP58753); Cardiolipin Biosynthesis CL(i-13:0/i-17:0/i-19:0/i-18:0) (SMP58754); Cardiolipin Biosynthesis CL(i-13:0/i-17:0/i-19:0/i-19:0) (SMP58755); Cardiolipin Biosynthesis CL(i-13:0/i-17:0/i-19:0/i-20:0) (SMP58756); Cardiolipin Biosynthesis CL(i-13:0/i-17:0/i-19:0/i-21:0) (SMP58757); Cardiolipin Biosynthesis CL(i-13:0/i-17:0/i-19:0/i-22:0) (SMP58758); Cardiolipin Biosynthesis CL(i-13:0/i-17:0/i-19:0/i-24:0) (SMP58759); Cardiolipin Biosynthesis CL(i-13:0/i-17:0/i-20:0/18:2(9Z,11Z)) (SMP58760); Cardiolipin Biosynthesis CL(i-13:0/i-17:0/i-20:0/a-13:0) (SMP58761); Cardiolipin Biosynthesis CL(i-13:0/i-17:0/i-20:0/a-15:0) (SMP58762); Cardiolipin Biosynthesis CL(i-13:0/i-17:0/i-20:0/a-17:0) (SMP58763); Cardiolipin Biosynthesis CL(i-13:0/i-17:0/i-20:0/a-21:0) (SMP58764); Cardiolipin Biosynthesis CL(i-13:0/i-17:0/i-20:0/a-25:0) (SMP58765); Cardiolipin Biosynthesis CL(i-13:0/i-17:0/i-20:0/i-12:0) (SMP58766); Cardiolipin Biosynthesis CL(i-13:0/i-17:0/i-20:0/i-13:0) (SMP58767); Cardiolipin Biosynthesis CL(i-13:0/i-17:0/i-20:0/i-14:0) (SMP58768); Cardiolipin Biosynthesis CL(i-13:0/i-17:0/i-20:0/i-15:0) (SMP58770); Cardiolipin Biosynthesis CL(i-13:0/i-17:0/i-20:0/i-16:0) (SMP58771); Cardiolipin Biosynthesis CL(i-13:0/i-17:0/i-20:0/i-17:0) (SMP58772); Cardiolipin Biosynthesis CL(i-13:0/i-17:0/i-20:0/i-18:0) (SMP58773); Cardiolipin Biosynthesis CL(i-13:0/i-17:0/i-20:0/i-19:0) (SMP58774); Cardiolipin Biosynthesis CL(i-13:0/i-17:0/i-20:0/i-20:0) (SMP58775); Cardiolipin Biosynthesis CL(i-13:0/i-17:0/i-20:0/i-21:0) (SMP58776); Cardiolipin Biosynthesis CL(i-13:0/i-17:0/i-20:0/i-22:0) (SMP58777); Cardiolipin Biosynthesis CL(i-13:0/i-17:0/i-20:0/i-24:0) (SMP58778); Cardiolipin Biosynthesis CL(i-13:0/i-17:0/i-21:0/18:2(9Z,11Z)) (SMP58779); Cardiolipin Biosynthesis CL(i-13:0/i-17:0/i-21:0/a-13:0) (SMP58780); Cardiolipin Biosynthesis CL(i-13:0/i-17:0/i-21:0/a-15:0) (SMP58781); Cardiolipin Biosynthesis CL(i-13:0/i-17:0/i-21:0/a-17:0) (SMP58782); Cardiolipin Biosynthesis CL(i-13:0/i-17:0/i-21:0/a-21:0) (SMP58783); Cardiolipin Biosynthesis CL(i-13:0/i-17:0/i-21:0/a-25:0) (SMP58784); Cardiolipin Biosynthesis CL(i-13:0/i-17:0/i-21:0/i-12:0) (SMP58786); Cardiolipin Biosynthesis CL(i-13:0/i-17:0/i-21:0/i-13:0) (SMP58787); Cardiolipin Biosynthesis CL(i-13:0/i-17:0/i-21:0/i-14:0) (SMP58788); Cardiolipin Biosynthesis CL(i-13:0/i-17:0/i-21:0/i-15:0) (SMP58789); Cardiolipin Biosynthesis CL(i-13:0/i-17:0/i-21:0/i-16:0) (SMP58790); Cardiolipin Biosynthesis CL(i-13:0/i-17:0/i-21:0/i-17:0) (SMP58791); Cardiolipin Biosynthesis CL(i-13:0/i-17:0/i-21:0/i-18:0) (SMP58792); Cardiolipin Biosynthesis CL(i-13:0/i-17:0/i-21:0/i-19:0) (SMP58793); Cardiolipin Biosynthesis CL(i-13:0/i-17:0/i-21:0/i-20:0) (SMP58794); Cardiolipin Biosynthesis CL(i-13:0/i-17:0/i-21:0/i-21:0) (SMP58795); Cardiolipin Biosynthesis CL(i-13:0/i-17:0/i-21:0/i-22:0) (SMP58796); Cardiolipin Biosynthesis CL(i-13:0/i-17:0/i-22:0/18:2(9Z,11Z)) (SMP58798); Cardiolipin Biosynthesis CL(i-13:0/i-17:0/i-22:0/a-13:0) (SMP58799); Cardiolipin Biosynthesis CL(i-13:0/i-17:0/i-22:0/a-15:0) (SMP58800); Cardiolipin Biosynthesis CL(i-13:0/i-17:0/i-22:0/a-17:0) (SMP58801); Cardiolipin Biosynthesis CL(i-13:0/i-17:0/i-22:0/a-21:0) (SMP58802); Cardiolipin Biosynthesis CL(i-13:0/i-17:0/i-22:0/a-25:0) (SMP58804); Cardiolipin Biosynthesis CL(i-13:0/i-17:0/i-22:0/i-12:0) (SMP58805); Cardiolipin Biosynthesis CL(i-13:0/i-17:0/i-22:0/i-13:0) (SMP58806); Cardiolipin Biosynthesis CL(i-13:0/i-17:0/i-22:0/i-14:0) (SMP58807); Cardiolipin Biosynthesis CL(i-13:0/i-17:0/i-22:0/i-15:0) (SMP58809); Cardiolipin Biosynthesis CL(i-13:0/i-17:0/i-22:0/i-16:0) (SMP58810); Cardiolipin Biosynthesis CL(i-13:0/i-17:0/i-22:0/i-17:0) (SMP58811); Cardiolipin Biosynthesis CL(i-13:0/i-17:0/i-22:0/i-18:0) (SMP58812); Cardiolipin Biosynthesis CL(i-13:0/i-17:0/i-22:0/i-19:0) (SMP58814); Cardiolipin Biosynthesis CL(i-13:0/i-17:0/i-22:0/i-20:0) (SMP58815); Cardiolipin Biosynthesis CL(i-13:0/i-17:0/i-22:0/i-21:0) (SMP58816); Cardiolipin Biosynthesis CL(i-13:0/i-17:0/i-22:0/i-22:0) (SMP58817); Cardiolipin Biosynthesis CL(i-13:0/i-17:0/i-22:0/i-24:0) (SMP58818); Cardiolipin Biosynthesis CL(i-13:0/i-17:0/i-24:0/18:2(9Z,11Z)) (SMP58819); Cardiolipin Biosynthesis CL(i-13:0/i-17:0/i-24:0/a-13:0) (SMP58820); Cardiolipin Biosynthesis CL(i-13:0/i-17:0/i-24:0/a-15:0) (SMP58821); Cardiolipin Biosynthesis CL(i-13:0/i-17:0/i-24:0/a-17:0) (SMP58822); Cardiolipin Biosynthesis CL(i-13:0/i-17:0/i-24:0/a-21:0) (SMP58823); Cardiolipin Biosynthesis CL(i-13:0/i-17:0/i-24:0/a-25:0) (SMP58824); Cardiolipin Biosynthesis CL(i-13:0/i-17:0/i-24:0/i-12:0) (SMP58825); Cardiolipin Biosynthesis CL(i-13:0/i-17:0/i-24:0/i-13:0) (SMP58826); Cardiolipin Biosynthesis CL(i-13:0/i-17:0/i-24:0/i-14:0) (SMP58827); Cardiolipin Biosynthesis CL(i-13:0/i-17:0/i-24:0/i-15:0) (SMP58828); Cardiolipin Biosynthesis CL(i-13:0/i-17:0/i-24:0/i-16:0) (SMP58829); Cardiolipin Biosynthesis CL(i-13:0/i-17:0/i-24:0/i-17:0) (SMP58830); Cardiolipin Biosynthesis CL(i-13:0/i-17:0/i-24:0/i-18:0) (SMP58831); Cardiolipin Biosynthesis CL(i-13:0/i-17:0/i-24:0/i-19:0) (SMP58832); Cardiolipin Biosynthesis CL(i-13:0/i-17:0/i-24:0/i-20:0) (SMP58833); Cardiolipin Biosynthesis CL(i-13:0/i-17:0/i-24:0/i-21:0) (SMP58834); Cardiolipin Biosynthesis CL(i-13:0/i-17:0/i-24:0/i-22:0) (SMP58835); Cardiolipin Biosynthesis CL(i-13:0/i-17:0/i-24:0/i-24:0) (SMP58836); Cardiolipin Biosynthesis CL(i-13:0/i-18:0/18:2(9Z,11Z)/18:2(9Z,11Z)) (SMP58837); Cardiolipin Biosynthesis CL(i-13:0/i-18:0/18:2(9Z,11Z)/a-13:0) (SMP58838); Cardiolipin Biosynthesis CL(i-13:0/i-18:0/18:2(9Z,11Z)/a-15:0) (SMP58839); Cardiolipin Biosynthesis CL(i-13:0/i-18:0/18:2(9Z,11Z)/a-17:0) (SMP58840); Cardiolipin Biosynthesis CL(i-13:0/i-18:0/18:2(9Z,11Z)/a-21:0) (SMP58841); Cardiolipin Biosynthesis CL(i-13:0/i-18:0/18:2(9Z,11Z)/a-25:0) (SMP58842); Cardiolipin Biosynthesis CL(i-13:0/i-18:0/18:2(9Z,11Z)/i-12:0) (SMP58843); Cardiolipin Biosynthesis CL(i-13:0/i-18:0/18:2(9Z,11Z)/i-13:0) (SMP58844); Cardiolipin Biosynthesis CL(i-13:0/i-18:0/18:2(9Z,11Z)/i-14:0) (SMP58845); Cardiolipin Biosynthesis CL(i-13:0/i-18:0/18:2(9Z,11Z)/i-15:0) (SMP58846); Cardiolipin Biosynthesis CL(i-13:0/i-18:0/18:2(9Z,11Z)/i-16:0) (SMP58847); Cardiolipin Biosynthesis CL(i-13:0/i-18:0/18:2(9Z,11Z)/i-17:0) (SMP58848); Cardiolipin Biosynthesis CL(i-13:0/i-18:0/18:2(9Z,11Z)/i-18:0) (SMP58849); Cardiolipin Biosynthesis CL(i-13:0/i-18:0/18:2(9Z,11Z)/i-19:0) (SMP58850); Cardiolipin Biosynthesis CL(i-13:0/i-18:0/18:2(9Z,11Z)/i-20:0) (SMP58851); Cardiolipin Biosynthesis CL(i-13:0/i-18:0/18:2(9Z,11Z)/i-21:0) (SMP58852); Cardiolipin Biosynthesis CL(i-13:0/i-18:0/18:2(9Z,11Z)/i-22:0) (SMP58853); Cardiolipin Biosynthesis CL(i-13:0/i-18:0/18:2(9Z,11Z)/i-24:0) (SMP58854); Cardiolipin Biosynthesis CL(i-13:0/i-18:0/a-13:0/18:2(9Z,11Z)) (SMP58855); Cardiolipin Biosynthesis CL(i-13:0/i-18:0/a-13:0/a-13:0) (SMP58856); Cardiolipin Biosynthesis CL(i-13:0/i-18:0/a-13:0/a-15:0) (SMP58857); Cardiolipin Biosynthesis CL(i-13:0/i-18:0/a-13:0/a-17:0) (SMP58858); Cardiolipin Biosynthesis CL(i-13:0/i-18:0/a-13:0/a-21:0) (SMP58859); Cardiolipin Biosynthesis CL(i-13:0/i-18:0/a-13:0/a-25:0) (SMP58860); Cardiolipin Biosynthesis CL(i-13:0/i-18:0/a-13:0/i-12:0) (SMP58861); Cardiolipin Biosynthesis CL(i-13:0/i-18:0/a-13:0/i-13:0) (SMP58862); Cardiolipin Biosynthesis CL(i-13:0/i-18:0/a-13:0/i-14:0) (SMP58863); Cardiolipin Biosynthesis CL(i-13:0/i-18:0/a-13:0/i-15:0) (SMP58864); Cardiolipin Biosynthesis CL(i-13:0/i-18:0/a-13:0/i-16:0) (SMP58865); Cardiolipin Biosynthesis CL(i-13:0/i-18:0/a-13:0/i-17:0) (SMP58866); Cardiolipin Biosynthesis CL(i-13:0/i-18:0/a-13:0/i-18:0) (SMP58867); Cardiolipin Biosynthesis CL(i-13:0/i-18:0/a-13:0/i-19:0) (SMP58868); Cardiolipin Biosynthesis CL(i-13:0/i-18:0/a-13:0/i-20:0) (SMP58869); Cardiolipin Biosynthesis CL(i-13:0/i-18:0/a-13:0/i-21:0) (SMP58870); Cardiolipin Biosynthesis CL(i-13:0/i-18:0/a-13:0/i-22:0) (SMP58871); Cardiolipin Biosynthesis CL(i-13:0/i-18:0/a-13:0/i-24:0) (SMP58872); Cardiolipin Biosynthesis CL(i-13:0/i-18:0/a-15:0/18:2(9Z,11Z)) (SMP58873); Cardiolipin Biosynthesis CL(i-13:0/i-18:0/a-15:0/a-13:0) (SMP58874); Cardiolipin Biosynthesis CL(i-13:0/i-18:0/a-15:0/a-15:0) (SMP58875); Cardiolipin Biosynthesis CL(i-13:0/i-18:0/a-15:0/a-17:0) (SMP58876); Cardiolipin Biosynthesis CL(i-13:0/i-18:0/a-15:0/a-21:0) (SMP58877); Cardiolipin Biosynthesis CL(i-13:0/i-18:0/a-15:0/a-25:0) (SMP58878); Cardiolipin Biosynthesis CL(i-13:0/i-18:0/a-15:0/i-12:0) (SMP58879); Cardiolipin Biosynthesis CL(i-13:0/i-18:0/a-15:0/i-13:0) (SMP58880); Cardiolipin Biosynthesis CL(i-13:0/i-18:0/a-15:0/i-14:0) (SMP58881); Cardiolipin Biosynthesis CL(i-13:0/i-18:0/a-15:0/i-15:0) (SMP58882); Cardiolipin Biosynthesis CL(i-13:0/i-18:0/a-15:0/i-16:0) (SMP58883); Cardiolipin Biosynthesis CL(i-13:0/i-18:0/a-15:0/i-17:0) (SMP58884); Cardiolipin Biosynthesis CL(i-13:0/i-18:0/a-15:0/i-18:0) (SMP58885); Cardiolipin Biosynthesis CL(i-13:0/i-18:0/a-15:0/i-19:0) (SMP58886); Cardiolipin Biosynthesis CL(i-13:0/i-18:0/a-15:0/i-20:0) (SMP58887); Cardiolipin Biosynthesis CL(i-13:0/i-18:0/a-15:0/i-21:0) (SMP58888); Cardiolipin Biosynthesis CL(i-13:0/i-18:0/a-15:0/i-22:0) (SMP58889); Cardiolipin Biosynthesis CL(i-13:0/i-18:0/a-15:0/i-24:0) (SMP58890); Cardiolipin Biosynthesis CL(i-13:0/i-18:0/a-17:0/18:2(9Z,11Z)) (SMP58892); Cardiolipin Biosynthesis CL(i-13:0/i-18:0/a-17:0/a-13:0) (SMP58894); Cardiolipin Biosynthesis CL(i-13:0/i-18:0/a-17:0/a-15:0) (SMP58895); Cardiolipin Biosynthesis CL(i-13:0/i-18:0/a-17:0/a-17:0) (SMP58896); Cardiolipin Biosynthesis CL(i-13:0/i-18:0/a-17:0/a-21:0) (SMP58898); Cardiolipin Biosynthesis CL(i-13:0/i-18:0/a-17:0/a-25:0) (SMP58899); Cardiolipin Biosynthesis CL(i-13:0/i-18:0/a-17:0/i-12:0) (SMP58900); Cardiolipin Biosynthesis CL(i-13:0/i-18:0/a-17:0/i-13:0) (SMP58901); Cardiolipin Biosynthesis CL(i-13:0/i-18:0/a-17:0/i-14:0) (SMP58902); Cardiolipin Biosynthesis CL(i-13:0/i-18:0/a-17:0/i-15:0) (SMP58904); Cardiolipin Biosynthesis CL(i-13:0/i-18:0/a-17:0/i-16:0) (SMP58905); Cardiolipin Biosynthesis CL(i-13:0/i-18:0/a-17:0/i-17:0) (SMP58906); Cardiolipin Biosynthesis CL(i-13:0/i-18:0/a-17:0/i-18:0) (SMP58907); Cardiolipin Biosynthesis CL(i-13:0/i-18:0/a-17:0/i-19:0) (SMP58909); Cardiolipin Biosynthesis CL(i-13:0/i-18:0/a-17:0/i-20:0) (SMP58910); Cardiolipin Biosynthesis CL(i-13:0/i-18:0/a-17:0/i-21:0) (SMP58911); Cardiolipin Biosynthesis CL(i-13:0/i-18:0/a-17:0/i-22:0) (SMP58912); Cardiolipin Biosynthesis CL(i-13:0/i-18:0/a-17:0/i-24:0) (SMP58913); Cardiolipin Biosynthesis CL(i-13:0/i-18:0/a-21:0/18:2(9Z,11Z)) (SMP58914); Cardiolipin Biosynthesis CL(i-13:0/i-18:0/a-21:0/a-13:0) (SMP58915); Cardiolipin Biosynthesis CL(i-13:0/i-18:0/a-21:0/a-15:0) (SMP58917); Cardiolipin Biosynthesis CL(i-13:0/i-18:0/a-21:0/a-17:0) (SMP58918); Cardiolipin Biosynthesis CL(i-13:0/i-18:0/a-21:0/a-21:0) (SMP58919); Cardiolipin Biosynthesis CL(i-13:0/i-18:0/a-21:0/a-25:0) (SMP58920); Cardiolipin Biosynthesis CL(i-13:0/i-18:0/a-21:0/i-12:0) (SMP58921); Cardiolipin Biosynthesis CL(i-13:0/i-18:0/a-21:0/i-13:0) (SMP58922); Cardiolipin Biosynthesis CL(i-13:0/i-18:0/a-21:0/i-14:0) (SMP58924); Cardiolipin Biosynthesis CL(i-13:0/i-18:0/a-21:0/i-15:0) (SMP58925); Cardiolipin Biosynthesis CL(i-13:0/i-18:0/a-21:0/i-16:0) (SMP58926); Cardiolipin Biosynthesis CL(i-13:0/i-18:0/a-21:0/i-17:0) (SMP58927); Cardiolipin Biosynthesis CL(i-13:0/i-18:0/a-21:0/i-18:0) (SMP58928); Cardiolipin Biosynthesis CL(i-13:0/i-18:0/a-21:0/i-19:0) (SMP58929); Cardiolipin Biosynthesis CL(i-13:0/i-18:0/a-21:0/i-20:0) (SMP58930); Cardiolipin Biosynthesis CL(i-13:0/i-18:0/a-21:0/i-21:0) (SMP58932); Cardiolipin Biosynthesis CL(i-13:0/i-18:0/a-21:0/i-22:0) (SMP58933); Cardiolipin Biosynthesis CL(i-13:0/i-18:0/a-21:0/i-24:0) (SMP58934); Cardiolipin Biosynthesis CL(i-13:0/i-18:0/a-25:0/18:2(9Z,11Z)) (SMP58935); Cardiolipin Biosynthesis CL(i-13:0/i-18:0/a-25:0/a-13:0) (SMP58937); Cardiolipin Biosynthesis CL(i-13:0/i-18:0/a-25:0/a-15:0) (SMP58938); Cardiolipin Biosynthesis CL(i-13:0/i-18:0/a-25:0/a-17:0) (SMP58939); Cardiolipin Biosynthesis CL(i-13:0/i-18:0/a-25:0/a-21:0) (SMP58940); Cardiolipin Biosynthesis CL(i-13:0/i-18:0/a-25:0/a-25:0) (SMP58941); Cardiolipin Biosynthesis CL(i-13:0/i-18:0/a-25:0/i-12:0) (SMP58943); Cardiolipin Biosynthesis CL(i-13:0/i-18:0/a-25:0/i-13:0) (SMP58944); Cardiolipin Biosynthesis CL(i-13:0/i-18:0/a-25:0/i-14:0) (SMP58945); Cardiolipin Biosynthesis CL(i-13:0/i-18:0/a-25:0/i-15:0) (SMP58946); Cardiolipin Biosynthesis CL(i-13:0/i-18:0/a-25:0/i-16:0) (SMP58947); Cardiolipin Biosynthesis CL(i-13:0/i-18:0/a-25:0/i-17:0) (SMP58948); Cardiolipin Biosynthesis CL(i-13:0/i-18:0/a-25:0/i-18:0) (SMP58949); Cardiolipin Biosynthesis CL(i-13:0/i-18:0/a-25:0/i-19:0) (SMP58950); Cardiolipin Biosynthesis CL(i-13:0/i-18:0/a-25:0/i-20:0) (SMP58951); Cardiolipin Biosynthesis CL(i-13:0/i-18:0/a-25:0/i-21:0) (SMP58952); Cardiolipin Biosynthesis CL(i-13:0/i-18:0/a-25:0/i-22:0) (SMP58953); Cardiolipin Biosynthesis CL(i-13:0/i-18:0/a-25:0/i-24:0) (SMP58954); Cardiolipin Biosynthesis CL(i-13:0/i-18:0/i-12:0/18:2(9Z,11Z)) (SMP58955); Cardiolipin Biosynthesis CL(i-13:0/i-18:0/i-12:0/a-13:0) (SMP58957); Cardiolipin Biosynthesis CL(i-13:0/i-18:0/i-12:0/a-15:0) (SMP58958); Cardiolipin Biosynthesis CL(i-13:0/i-18:0/i-12:0/a-17:0) (SMP58959); Cardiolipin Biosynthesis CL(i-13:0/i-18:0/i-12:0/a-21:0) (SMP58960); Cardiolipin Biosynthesis CL(i-13:0/i-18:0/i-12:0/a-25:0) (SMP58961); Cardiolipin Biosynthesis CL(i-13:0/i-18:0/i-12:0/i-12:0) (SMP58962); Cardiolipin Biosynthesis CL(i-13:0/i-18:0/i-12:0/i-13:0) (SMP58963); Cardiolipin Biosynthesis CL(i-13:0/i-18:0/i-12:0/i-14:0) (SMP58965); Cardiolipin Biosynthesis CL(i-13:0/i-18:0/i-12:0/i-15:0) (SMP58966); Cardiolipin Biosynthesis CL(i-13:0/i-18:0/i-12:0/i-16:0) (SMP58967); Cardiolipin Biosynthesis CL(i-13:0/i-18:0/i-12:0/i-17:0) (SMP58968); Cardiolipin Biosynthesis CL(i-13:0/i-18:0/i-12:0/i-18:0) (SMP58969); Cardiolipin Biosynthesis CL(i-13:0/i-18:0/i-12:0/i-19:0) (SMP58970); Cardiolipin Biosynthesis CL(i-13:0/i-18:0/i-12:0/i-20:0) (SMP58971); Cardiolipin Biosynthesis CL(i-13:0/i-18:0/i-12:0/i-21:0) (SMP58972); Cardiolipin Biosynthesis CL(i-13:0/i-18:0/i-12:0/i-22:0) (SMP58973); Cardiolipin Biosynthesis CL(i-13:0/i-18:0/i-12:0/i-24:0) (SMP58974); Cardiolipin Biosynthesis CL(i-13:0/i-18:0/i-13:0/18:2(9Z,11Z)) (SMP58975); Cardiolipin Biosynthesis CL(i-13:0/i-18:0/i-13:0/a-13:0) (SMP58976); Cardiolipin Biosynthesis CL(i-13:0/i-18:0/i-13:0/a-15:0) (SMP58977); Cardiolipin Biosynthesis CL(i-13:0/i-18:0/i-13:0/a-17:0) (SMP58978); Cardiolipin Biosynthesis CL(i-13:0/i-18:0/i-13:0/a-21:0) (SMP58979); Cardiolipin Biosynthesis CL(i-13:0/i-18:0/i-13:0/a-25:0) (SMP58980); Cardiolipin Biosynthesis CL(i-13:0/i-18:0/i-13:0/i-12:0) (SMP58981); Cardiolipin Biosynthesis CL(i-13:0/i-18:0/i-13:0/i-13:0) (SMP58982); Cardiolipin Biosynthesis CL(i-13:0/i-18:0/i-13:0/i-14:0) (SMP58983); Cardiolipin Biosynthesis CL(i-13:0/i-18:0/i-13:0/i-15:0) (SMP58984); Cardiolipin Biosynthesis CL(i-13:0/i-18:0/i-13:0/i-16:0) (SMP58985); Cardiolipin Biosynthesis CL(i-13:0/i-18:0/i-13:0/i-17:0) (SMP58986); Cardiolipin Biosynthesis CL(i-13:0/i-18:0/i-13:0/i-18:0) (SMP58987); Cardiolipin Biosynthesis CL(i-13:0/i-18:0/i-13:0/i-19:0) (SMP58988); Cardiolipin Biosynthesis CL(i-13:0/i-18:0/i-13:0/i-20:0) (SMP58989); Cardiolipin Biosynthesis CL(i-13:0/i-18:0/i-13:0/i-21:0) (SMP58990); Cardiolipin Biosynthesis CL(i-13:0/i-18:0/i-13:0/i-22:0) (SMP58991); Cardiolipin Biosynthesis CL(i-13:0/i-18:0/i-13:0/i-24:0) (SMP58992); Cardiolipin Biosynthesis CL(i-13:0/i-18:0/i-14:0/18:2(9Z,11Z)) (SMP58993); Cardiolipin Biosynthesis CL(i-13:0/i-18:0/i-14:0/a-13:0) (SMP58994); Cardiolipin Biosynthesis CL(i-13:0/i-18:0/i-14:0/a-15:0) (SMP58995); Cardiolipin Biosynthesis CL(i-13:0/i-18:0/i-14:0/a-17:0) (SMP58996); Cardiolipin Biosynthesis CL(i-13:0/i-18:0/i-14:0/a-21:0) (SMP58997); Cardiolipin Biosynthesis CL(i-13:0/i-18:0/i-14:0/a-25:0) (SMP58998); Cardiolipin Biosynthesis CL(i-13:0/i-18:0/i-14:0/i-12:0) (SMP58999); Cardiolipin Biosynthesis CL(i-13:0/i-18:0/i-14:0/i-13:0) (SMP59000); Cardiolipin Biosynthesis CL(i-13:0/i-18:0/i-14:0/i-14:0) (SMP59001); Cardiolipin Biosynthesis CL(i-13:0/i-18:0/i-14:0/i-15:0) (SMP59002); Cardiolipin Biosynthesis CL(i-13:0/i-18:0/i-14:0/i-16:0) (SMP59003); Cardiolipin Biosynthesis CL(i-13:0/i-18:0/i-14:0/i-17:0) (SMP59004); Cardiolipin Biosynthesis CL(i-13:0/i-18:0/i-14:0/i-18:0) (SMP59005); Cardiolipin Biosynthesis CL(i-13:0/i-18:0/i-14:0/i-19:0) (SMP59006); Cardiolipin Biosynthesis CL(i-13:0/i-18:0/i-14:0/i-20:0) (SMP59007); Cardiolipin Biosynthesis CL(i-13:0/i-18:0/i-14:0/i-21:0) (SMP59008); Cardiolipin Biosynthesis CL(i-13:0/i-18:0/i-14:0/i-22:0) (SMP59009); Cardiolipin Biosynthesis CL(i-13:0/i-18:0/i-14:0/i-24:0) (SMP59010); Cardiolipin Biosynthesis CL(i-13:0/i-18:0/i-15:0/18:2(9Z,11Z)) (SMP59011); Cardiolipin Biosynthesis CL(i-13:0/i-18:0/i-15:0/a-13:0) (SMP59012); Cardiolipin Biosynthesis CL(i-13:0/i-18:0/i-15:0/a-15:0) (SMP59013); Cardiolipin Biosynthesis CL(i-13:0/i-18:0/i-15:0/a-17:0) (SMP59014); Cardiolipin Biosynthesis CL(i-13:0/i-18:0/i-15:0/a-21:0) (SMP59015); Cardiolipin Biosynthesis CL(i-13:0/i-18:0/i-15:0/a-25:0) (SMP59016); Cardiolipin Biosynthesis CL(i-13:0/i-18:0/i-15:0/i-12:0) (SMP59017); Cardiolipin Biosynthesis CL(i-13:0/i-18:0/i-15:0/i-13:0) (SMP59018); Cardiolipin Biosynthesis CL(i-13:0/i-18:0/i-15:0/i-14:0) (SMP59019); Cardiolipin Biosynthesis CL(i-13:0/i-18:0/i-15:0/i-15:0) (SMP59020); Cardiolipin Biosynthesis CL(i-13:0/i-18:0/i-15:0/i-16:0) (SMP59021); Cardiolipin Biosynthesis CL(i-13:0/i-18:0/i-15:0/i-17:0) (SMP59022); Cardiolipin Biosynthesis CL(i-13:0/i-18:0/i-15:0/i-18:0) (SMP59023); Cardiolipin Biosynthesis CL(i-13:0/i-18:0/i-15:0/i-19:0) (SMP59024); Cardiolipin Biosynthesis CL(i-13:0/i-18:0/i-15:0/i-20:0) (SMP59025); Cardiolipin Biosynthesis CL(i-13:0/i-18:0/i-15:0/i-21:0) (SMP59026); Cardiolipin Biosynthesis CL(i-13:0/i-18:0/i-15:0/i-22:0) (SMP59027); Cardiolipin Biosynthesis CL(i-13:0/i-18:0/i-15:0/i-24:0) (SMP59028); Cardiolipin Biosynthesis CL(i-13:0/i-18:0/i-16:0/18:2(9Z,11Z)) (SMP59029); Cardiolipin Biosynthesis CL(i-13:0/i-18:0/i-16:0/a-13:0) (SMP59030); Cardiolipin Biosynthesis CL(i-13:0/i-18:0/i-16:0/a-15:0) (SMP59031); Cardiolipin Biosynthesis CL(i-13:0/i-18:0/i-16:0/a-17:0) (SMP59032); Cardiolipin Biosynthesis CL(i-13:0/i-18:0/i-16:0/a-21:0) (SMP59033); Cardiolipin Biosynthesis CL(i-13:0/i-18:0/i-16:0/a-25:0) (SMP59034); Cardiolipin Biosynthesis CL(i-13:0/i-18:0/i-16:0/i-12:0) (SMP59035); Cardiolipin Biosynthesis CL(i-13:0/i-18:0/i-16:0/i-13:0) (SMP59036); Cardiolipin Biosynthesis CL(i-13:0/i-18:0/i-16:0/i-14:0) (SMP59037); Cardiolipin Biosynthesis CL(i-13:0/i-18:0/i-16:0/i-15:0) (SMP59038); Cardiolipin Biosynthesis CL(i-13:0/i-18:0/i-16:0/i-16:0) (SMP59039); Cardiolipin Biosynthesis CL(i-13:0/i-18:0/i-16:0/i-17:0) (SMP59040); Cardiolipin Biosynthesis CL(i-13:0/i-18:0/i-16:0/i-18:0) (SMP59041); Cardiolipin Biosynthesis CL(i-13:0/i-18:0/i-16:0/i-19:0) (SMP59042); Cardiolipin Biosynthesis CL(i-13:0/i-18:0/i-16:0/i-20:0) (SMP59043); Cardiolipin Biosynthesis CL(i-13:0/i-18:0/i-16:0/i-21:0) (SMP59045); Cardiolipin Biosynthesis CL(i-13:0/i-18:0/i-16:0/i-22:0) (SMP59046); Cardiolipin Biosynthesis CL(i-13:0/i-18:0/i-16:0/i-24:0) (SMP59047)

Protein: Glycerol-3-phosphate acyltransferase 1, mitochondrial (gene GPAM, UniProt Q9HCL2, HMDBP00838, locus 10q25.2); also called GPAT-1 (part 64 of 163)